One subsystem of Path2Models BMID000000142191, a genome-scale metabolic model of Neisseria gonorrhoeae TCDC-NG08107: 16 reactions and 9 genes.
The model assigns no subsystems; reactions are grouped by the KEGG pathway of their KEGG reaction, so a group may be only a fragment of its pathway. Arrows are two-way because the pipeline did not curate directions.

- H(+) + S-adenosyl-L-homocysteine + 2-Polyprenyl-6-methoxyphenol <-> S-adenosyl-L-methionine + 2-Polyprenyl-6-hydroxyphenol in the intracellular. S-adenosyl-L-methionine:3-polyprenylcatechol 1-O-methyltransferase (EC 2.1.1.222), encoded by NGTW08_2058.
- H2O + NADP(+) + 2-Polyprenyl-6-hydroxyphenol <-> H(+) + dioxygen + 2-Polyprenylphenol + NADPH in the intracellular. 2-polyprenylphenol,NADPH:oxygen oxidoreductase (6-hydroxylating), encoded by NGTW08_1325.
- H(+) + 4-Hydroxy-3-polyprenylbenzoate <-> CO(2) + 2-Polyprenylphenol in the intracellular. 4-hydroxy-3-polyprenylbenzoate carboxy-lyase (EC 4.1.1.-), encoded by NGTW08_1238 or NGTW08_2125.
- H(+) + 4-hydroxy-3-octaprenylbenzoate <-> CO(2) + 2-octaprenylphenol in the intracellular. 3-octaprenyl-4-hydroxybenzoate carboxy-lyase (EC 4.1.1.-), encoded by NGTW08_1238 or NGTW08_2125.
- 3-(all-trans-octaprenyl)benzene-1,2-diol + H2O + NADP(+) <-> H(+) + 2-octaprenylphenol + dioxygen + NADPH in the intracellular. R04987 (EC 1.14.13.-), encoded by NGTW08_1325.
- H(+) + 2-methoxy-6-(all-trans-octaprenyl)phenol + S-adenosyl-L-homocysteine <-> S-adenosyl-L-methionine + 3-(all-trans-octaprenyl)benzene-1,2-diol in the intracellular. S-adenosyl-L-methionine:3-(all-trans-octaprenyl)benzene-1,2-diol 2-O-methyltransferase (EC 2.1.1.222, 2.1.1.64), encoded by NGTW08_2058.
- S-adenosyl-L-homocysteine + Ubiquinone <-> S-adenosyl-L-methionine + 2-Polyprenyl-3-methyl-5-hydroxy-6-methoxy-1,4-benzoquinone in the intracellular. R08781 (EC 2.1.1.114, 2.1.1.64), encoded by NGTW08_2058.
- H(+) + S-adenosyl-L-homocysteine + Ubiquinone-8 <-> S-adenosyl-L-methionine + 5-hydroxy-6-methoxy-3-methyl-2-octaprenyl-1,4-benzoquinone in the intracellular. R05614 (EC 2.1.1.64), encoded by NGTW08_2058.
- H(+) + Phylloquinone + S-adenosyl-L-homocysteine <-> S-adenosyl-L-methionine + demethylphylloquinone in the intracellular. R06859 (EC 2.1.1.163), encoded by NGTW08_0355.
- H(+) + S-adenosyl-L-homocysteine + Menaquinone <-> S-adenosyl-L-methionine + 2-Demethylmenaquinone in the intracellular. S-adenosyl-L-methione:demethylmenaquinone methyltransferase (EC 2.1.1.163), encoded by NGTW08_0355.
- S-adenosyl-L-homocysteine + 2-Polyprenyl-3-methyl-6-methoxy-1,4-benzoquinone <-> S-adenosyl-L-methionine + 2-Polyprenyl-6-methoxy-1,4-benzoquinone in the intracellular. R08774 (EC 2.1.1.201), encoded by NGTW08_0355.
- H(+) + S-adenosyl-L-homocysteine + 2-Octaprenyl-3-methyl-6-methoxy-1,4-benzoquinone <-> S-adenosyl-L-methionine + 6-methoxy-2-octaprenyl-1,4-benzoquinone in the intracellular. methyltransferase (EC 2.1.1.163, 2.1.1.201), encoded by NGTW08_0355.
- 2-oxoglutarate + L-tyrosine zwitterion <-> 3-(4-hydroxyphenyl)pyruvate + L-glutamate in the intracellular. L-tyrosine:2-oxoglutarate aminotransferase (EC 2.6.1.1, 2.6.1.5, 2.6.1.57, 2.6.1.9), encoded by NGTW08_0185 or NGTW08_1221.
- 4-hydroxybenzoate + pyruvate <-> chorismate(2-) in the intracellular. chorismate pyruvate-lyase (4-hydroxybenzoate-forming) (EC 4.1.3.40), encoded by NGTW08_0345.
- H(+) + diphosphate(3-) + 4-Hydroxy-3-polyprenylbenzoate <-> 4-hydroxybenzoate + all-trans-Polyprenyl diphosphate in the intracellular. Polyisopentenylpyrolinate:4-hydroxybenzoate nonaprenyltransferase (EC 2.5.1.-, 2.5.1.39), encoded by NGTW08_0346.
- 4-hydroxybenzoate + all-trans-Octaprenyl diphosphate <-> diphosphate(3-) + 4-hydroxy-3-octaprenylbenzoate in the intracellular. all-trans-octaprenyl-diphosphate:4-hydroxybenzoate 3-octaprenyltransferase (EC 2.5.1.-, 2.5.1.39), encoded by NGTW08_0346.

Genes: NGTW08_2058, NGTW08_1325, NGTW08_1238, NGTW08_2125, NGTW08_0345, NGTW08_0346, NGTW08_0355, NGTW08_0185, NGTW08_1221

Subsystem: Ubiquinone and other terpenoid-quinone biosynthesis